Primary bile acid biosynthesis in Limosilactobacillus ingluviei DSM 15946
Subsystem of Lactobacillus ingluviei DSM 15946 (Tjmoutinho/Lactobacillus), a genome-scale metabolic model of Limosilactobacillus ingluviei DSM 15946. It holds 8 reactions and 5 genes.
The model file names no subsystems; reactions are grouped by the subsystem or pathway that their identifiers have in BiGG, VMH, KEGG or MetaCyc, so a group may be only a fragment of its pathway.

1. chenodeoxycholoyltaurine amidohydrolase, EC 3.5.1.24, 3.5.1.74
   H2O + Taurochenodeoxycholate <-> Taurine + Chenodiol  (cytosol)
   Genes: 1423760_._3_._peg_._1907 or 1423760_._3_._peg_._197

2. Taurocholate amidohydrolase, EC 3.5.1.24
   H2O + Taurocholate <-> Taurine + Cholate  (cytosol)
   Genes: 1423760_._3_._peg_._1907 or 1423760_._3_._peg_._197

3. Glycocholate amidohydrolase, EC 3.5.1.24
   H2O + Glycocholate <-> Glycine + Cholate  (cytosol)
   Genes: 1423760_._3_._peg_._1907 or 1423760_._3_._peg_._197

4. Glycochenodeoxycholate amidohydrolase, EC 3.5.1.24
   H2O + Glycochenodeoxycholate <-> Glycine + Chenodiol  (cytosol)
   Genes: 1423760_._3_._peg_._1907 or 1423760_._3_._peg_._197

5. 3alpha,7alpha,12alpha-trihydroxy-5beta-cholanoyl-CoA:propanoyl-CoA C-acyltransferase, EC 2.3.1.176
   Propionyl-CoA + Choloyl-CoA <-> CoA + 3alpha,7alpha,12alpha-Trihydroxy-5beta-24-oxocholestanoyl-CoA  (cytosol)
   Genes: 1423760_._3_._peg_._1849 or 1423760_._3_._peg_._654

6. 3alpha,7alpha,12alpha,24-tetrahydroxy-5beta-cholestanoyl-CoA:NAD+ oxidoreductase, EC 1.1.1.35
   NAD + 3alpha,7alpha,12alpha,24-Tetrahydroxy-5beta-cholestanoyl-CoA <-> NADH + H+ + 3alpha,7alpha,12alpha-Trihydroxy-5beta-24-oxocholestanoyl-CoA  (cytosol)
   Genes: 1423760_._3_._peg_._892

7. 3alpha,7alpha,24-trihydroxy-5beta-cholestanoyl-CoA:NAD+ oxidoreductase, EC 1.1.1.35
   NAD + 3alpha,7alpha,24-Trihydroxy-5beta-cholestanoyl-CoA <-> NADH + H+ + 3alpha,7alpha-Dihydroxy-5beta-24-oxocholestanoyl-CoA  (cytosol)
   Genes: 1423760_._3_._peg_._892

8. Propanoyl-CoA:acetyl-CoA C-acyltransferase, EC 2.3.1.176
   Propionyl-CoA + Chenodeoxycholoyl-CoA <-> CoA + 3alpha,7alpha-Dihydroxy-5beta-24-oxocholestanoyl-CoA  (cytosol)
   Genes: 1423760_._3_._peg_._1849 or 1423760_._3_._peg_._654